One subsystem of AGORA2 Klebsiella pneumoniae KCTC 2242, a genome-scale metabolic model of Klebsiella pneumoniae KCTC 2242, version 2.01: 24 reactions and 23 genes.
Reactions are grouped by the subsystem they have in other AGORA2 strains.

reaction | equation | compartment | EC | gene rule | PMID
S-Adenosyl-L-methionine:cytochrome-c-L-lysine N6-methyltransferase | Protein N6,N6-dimethyl-L-lysine + S-Adenosyl-L-methionine <-> Protein N6,N6,N6-trimethyl-L-lysine + S-Adenosyl-L-homocysteine | cytoplasm | - | KPN2242_RS17010 | -
S-Adenosyl-L-methionine:calmodulin-L-lysine N6-methyltransferase | S-Adenosyl-L-methionine + Calmodulin L-lysine <-> S-Adenosyl-L-homocysteine + Calmodulin N6-methyl-L-lysine + H+ | cytoplasm | - | KPN2242_RS17010 | -
S-adenosyl-L-methionine:16-methoxy-2,3-dihydro-3-hydroxytabersonine N-methyltransferase | 16-Methoxy-2,3-dihydro-3-hydroxytabersonine + S-Adenosyl-L-methionine <-> S-Adenosyl-L-homocysteine + Deacetoxyvindoline + H+ | cytoplasm | - | WP_002888841.1 or KPN2242_RS03340 | -
S-Adenosyl-L-methionine:5,7,4-trihydroxyflavone 4-O-methyltransferase | S-Adenosyl-L-methionine + Apigenin <-> Acacetin + S-Adenosyl-L-homocysteine + H+ | cytoplasm | - | KPN2242_RS13460 or WP_002907788.1 | -
2,7-dihydroxy-4-methoxyisoflavanone hydro-lyase | 2,7-Dihydroxy-4-methoxyisoflavanone <-> Formononetin + H2O | cytoplasm | - | WP_002894164.1 | -
hydroxycinnamoyl-CoA:anthocyanidin 3,5-diglucoside 5-O-glucoside-6-O-hydroxycinnamoyltransferase | Caffeoyl-CoA + Pelargonidin 3,5-di-beta-D-glucoside <-> CoA + H+ + Pelargonidin 3-glucoside 5-caffeoylglucoside | cytoplasm | - | KPN2242_RS24750 | -
hydroxycinnamoyl-CoA:anthocyanidin 3,5-diglucoside 5-O-glucoside-6-O-hydroxycinnamoyltransferase | Caffeoyl-CoA + Delphinidin 3,5-diglucoside <-> CoA + Delphinidin 3-glucoside 5-caffoyl-glucoside + H+ | cytoplasm | - | KPN2242_RS24750 | -
hydroxycinnamoyl-CoA:anthocyanidin 3,5-diglucoside 5-O-glucoside-6-O-hydroxycinnamoyltransferase | 4-coumaroyl-CoA(4-) + Pelargonidin 3,5-di-beta-D-glucoside <-> Pelargonidin 3-O-beta-D-glucoside 5-O-(6-coumaroyl-beta-D-glucoside) + CoA | cytoplasm | - | KPN2242_RS24750 | -
hydroxycinnamoyl-CoA:anthocyanidin 3,5-diglucoside 5-O-glucoside-6-O-hydroxycinnamoyltransferase | 4-coumaroyl-CoA(4-) + Delphinidin 3,5-diglucoside <-> Delphinidin 3-O-beta-D-glucoside 5-O-(6-coumaroyl-beta-D-glucoside) + CoA | cytoplasm | - | KPN2242_RS24750 | -
hydroxycinnamoyl-CoA:anthocyanidin 3,5-diglucoside 5-O-glucoside-6-O-hydroxycinnamoyltransferase | Caffeoyl-CoA + Cyanin <-> Cyanidin 3-glucoside 5-caffeoylglucoside + CoA + H+ | cytoplasm | - | KPN2242_RS24750 | -
hydroxycinnamoyl-CoA:anthocyanidin 3,5-diglucoside 5-O-glucoside-6-O-hydroxycinnamoyltransferase | 4-coumaroyl-CoA(4-) + Cyanin <-> Cyanidin 3-O-beta-D-glucoside 5-O-(6-coumaroyl-beta-D-glucoside) + CoA | cytoplasm | - | KPN2242_RS24750 | -
2-hydroxy-2,3-dihydrogenistein hydro-lyase (genistein-forming) | 2-Hydroxy-2,3-dihydrogenistein <-> Genistein + H2O | cytoplasm | - | WP_002894164.1 | -
Malonyl-CoA:anthranilate N-malonyltransferase | anthranilate + Malonyl-CoA <-> CoA + N-Malonylanthranilate | cytoplasm | - | KPN2242_RS03550 or WP_002889295.1 | -
4-Methylcatechol:oxygen 1,2-oxidoreductase(decyclizing) | 4-Methylcatechol + O2 <-> 3-Methyl-cis,cis-muconate + 2 H+ | cytoplasm | - | WP_004898503.1 or KPN2242_RS12820 | -
(R)-mandelate:NAD+ 2-oxidoreductase | NAD+ + (R)-Mandelate <-> Benzoylformate + H+ + NADH | cytoplasm | - | WP_002920570.1 or WP_002913227.1 or KPN2242_RS22990 or WP_004224920.1 or KPN2242_RS12275 | -
quercetin:oxygen 2,3-oxidoreductase (decyclizing) | O2 + Quercetin <-> 2-Protocatechoylphloroglucinolcarboxylate + carbon monoxide | cytoplasm | - | WP_004224068.1 or WP_004901099.1 | -
(R)-(+)-Citronellal:NAD+ Oxidoreductase | H2O + NAD+ + (R)-(+)-Citronellal <-> Citronellate + 2 H+ + NADH | cytoplasm | - | KPN2242_RS22990 or KPN2242_RS12275 or WP_004224920.1 or WP_002913227.1 or WP_002920570.1 | -
(S)-(-)-Citronellal:NAD+ Oxidoreductase | H2O + NAD+ + (S)-3,7-Dimethyloct-6-enal <-> Citronellate + 2 H+ + NADH | cytoplasm | - | WP_002913227.1 or WP_002920570.1 or KPN2242_RS22990 or KPN2242_RS12275 or WP_004224920.1 | -
UDPglucose:trans-cinnamate beta-D-glucosyltransferase | trans-Cinnamate + UDPglucose <-> trans-Cinnamoyl beta-D-glucoside + UDP | cytoplasm | - | WP_004186366.1 | -
2,7,4-trihydroxyisoflavanone hydro-lyase (daidzein-forming) | 2,7,4-Trihydroxyisoflavanone <-> Daidzein + H2O | cytoplasm | - | WP_002894164.1 | -
thiomorpholine-3-carboxylate:NADP+ 5,6-oxidoreductase | NADP+ + Thiomorpholine 3-carboxylate <-> 3,4-Dehydrothiomorpholine-3-carboxylate + H+ + NADPH | cytoplasm | - | WP_002898812.1 or KPN2242_RS08340 | -
thiomorpholine-3-carboxylate:NAD+ 5,6-oxidoreductase | NAD+ + Thiomorpholine 3-carboxylate <-> 3,4-Dehydrothiomorpholine-3-carboxylate + H+ + NADH | cytoplasm | - | KPN2242_RS08340 or WP_002898812.1 | -
violaxanthin-neoxanthin isomerase (epoxide-opening) | Violaxanthin <-> Neoxanthin | cytoplasm | - | KPN2242_RS07010 or KPN2242_RS02540 | -
violaxanthin-neoxanthin isomerase (epoxide-opening) | 9-cis-Neoxanthin <-> 9-cis-Violaxanthin | cytoplasm | - | KPN2242_RS02540 or KPN2242_RS07010 | -

Subsystem: Flavonoid, isoflavonoid, and polyphenol metabolism